One subsystem of CAG-269_sp904419495 (ParkinsonLab/Chicken_microbiome), a genome-scale metabolic model of an organism or community that the file does not name: 7 reactions and 4 genes.

1. D-fructose-1,6-bisphosphate D-glyceraldehyde-3-phosphate-lyase (glycerone-phosphate-forming), EC 4.1.2.13, 4.1.2.7
   D-fructose-1,6-bisphosphate ⇌ Glycerone-phosphate + Glyceraldehyde3-phosphate  (cytosol)
   Genes: k141_414_7794_8714
   KEGG R01068; MetaNetX MNXR99459

2. D-glyceraldehyde-3-phosphate aldose-ketose-isomerase, EC 5.3.1.1
   Glyceraldehyde3-phosphate ⇌ Glycerone-phosphate  (cytosol)
   Genes: k141_973_13591_14334
   KEGG R01015; MetaNetX MNXR104918

3. Sedoheptulose 1,7-bisphosphate D-glyceraldehyde-3-phosphate-lyase, EC 4.1.2.13, 4.1.2.7
   Sedoheptulose 1,7-bisphosphate ⇌ Glycerone-phosphate + D-Erythrose4-phosphate  (cytosol)
   Genes: k141_414_7794_8714
   KEGG R01829; MetaNetX MNXR99461

4. D-Fructose 1-phosphate D-glyceraldehyde-3-phosphate-lyase, EC 4.1.2.13, 4.1.2.7
   D-fructose-1-phosphate ⇌ Glycerone-phosphate + D-Glyceraldehyde  (cytosol)
   Genes: k141_414_7794_8714
   KEGG R02568; MetaNetX MNXR99460

5. beta-D-fructose-1,6-bisphosphate D-glyceraldehyde-3-phosphate-lyase (glycerone-phosphate-forming), EC 4.1.2.13, 4.1.2.7
   1,6-di-O-phosphonato-beta-D-fructofuranose ⇌ Glycerone-phosphate + Glyceraldehyde3-phosphate  (cytosol)
   Genes: k141_414_7794_8714

6. ATP:3-phospho-D-glycerate 1-phosphotransferase, EC 2.7.2.3
   ATP + 3-Phosphoglycerate ⇌ ADP + 1,3-Bisphospho-D-glycerate  (cytosol)
   Genes: k141_973_11370_12551
   KEGG R01512; MetaNetX MNXR102538

7. D-Glyceraldehyde-3-phosphate:NADP+ oxidoreductase(phosphorylating), EC 1.2.1.13
   H+ + NADPH + 1,3-Bisphospho-D-glycerate → Phosphate + NADP + Glyceraldehyde3-phosphate  (cytosol)
   Genes: k141_973_7904_8875
   KEGG R01063; MetaNetX MNXR100041

Subsystem: Calvin-Benson-Bassham cycle